Arginine and proline metabolism in Bifidobacterium thermacidophilum (metagenomic species pangenome msp_1099c)
Subsystem of Gut microbiome atlas model msp_1099c, a genome-scale metabolic model of Bifidobacterium thermacidophilum (metagenomic species pangenome msp_1099c). It holds 23 reactions.
The model file names no subsystems; reactions are grouped by the subsystem or pathway that their identifiers have in BiGG, VMH, KEGG or MetaCyc, so a group may be only a fragment of its pathway.

reaction | equation | compartment | EC | gene rule | PMID
rxn00405: L-Arginine carboxy-lyase | L-Arginine + H+ -> CO2 + Agmatine | cytosol | 4.1.1.19 | - | -
rxn00858: Agmatine amidinohydrolase | H2O + Agmatine -> Urea + Putrescine | cytosol | 3.5.3.11 | - | -
rxn00560: Urea:carbon-dioxide ligase (ADP-forming) | ATP + Urea + H2CO3 -> ADP + Phosphate + H+ + Allophanate | cytosol | 6.3.4.6 | - | -
rxn00855: Acetyl-CoA:alkane-alpha,omega-diamine N-acetyltransferase | Acetyl-CoA + Putrescine -> CoA + H+ + N-Acetylputrescine | cytosol | 2.3.1.57 | - | -
rxn00856: putrescine:2-oxoglutarate aminotransferase | 2-Oxoglutarate + Putrescine <-> L-Glutamate + 4-Aminobutanal | cytosol | 2.6.1.29, 2.6.1.82 | - | -
rxn00179: ATP:L-glutamate 5-phosphotransferase | ATP + L-Glutamate + H+ <-> ADP + L-Glutamyl 5-phosphate | cytosol | 2.7.2.11 | - | -
rxn02373: L-Glutamate-5-semialdehyde:NADP+ 5-oxidoreductase (phosphorylationg) | NADP + Phosphate + L-Glutamate5-semialdehyde <-> NADPH + L-Glutamyl 5-phosphate | cytosol | 1.2.1.41 | - | -
rxn00192: Acetyl-CoA:L-glutamate N-acetyltransferase | Acetyl-CoA + L-Glutamate -> CoA + H+ + N-Acetyl-L-glutamate | cytosol | 2.3.1.1 | - | -
rxn01636: N2-Acetyl-L-ornithine:L-glutamate N-acetyltransferase | L-Glutamate + N-Acetylornithine <-> Ornithine + N-Acetyl-L-glutamate | cytosol | 2.3.1.35 | - | -
rxn01019: Carbamoyl-phosphate:L-ornithine carbamoyltransferase | Ornithine + Carbamoylphosphate -> Phosphate + 2 H+ + Citrulline | cytosol | 2.1.3.3 | - | -
rxn01917: ATP:N-acetyl-L-glutamate 5-phosphotransferase | ATP + H+ + N-Acetyl-L-glutamate <-> ADP + n-acetylglutamyl-phosphate | cytosol | 2.7.2.8 | - | -
rxn02465: N-Acetyl-L-glutamate-5-semialdehyde:NADP+ 5-oxidoreductase | NADP + Phosphate + 2-Acetamido-5-oxopentanoate <-> NADPH + n-acetylglutamyl-phosphate | cytosol | 1.2.1.38 | - | -
rxn01637: N2-Acetyl-L-ornithine:2-oxoglutarate aminotransferase | 2-Oxoglutarate + N-Acetylornithine <-> L-Glutamate + 2-Acetamido-5-oxopentanoate | cytosol | 2.6.1.11 | - | -
rxn01851: 4-aminobutanal:NAD+ 1-oxidoreductase | H2O + NAD + 4-Aminobutanal -> NADH + 2 H+ + GABA | cytosol | 1.2.1.19, 1.2.1.3 | - | -
rxn01464: alpha-Aminobutyryl histidine hydrolase | H2O + Homocarnosine <-> L-Histidine + GABA | cytosol | 3.4.13.3 | - | -
rxn01029: Agmatine iminohydrolase | H2O + Agmatine -> NH3 + N-Carbamoylputrescine | cytosol | 3.5.3.12 | - | -
rxn00853: N-Carbamoylputrescine amidohydrolase | H2O + 2 H+ + N-Carbamoylputrescine -> CO2 + NH3 + Putrescine | cytosol | 3.5.1.53 | - | -
rxn00929: L-Proline:NAD+ 5-oxidoreductase | NAD + L-Proline <-> NADH + H+ + 1-Pyrroline-5-carboxylate | cytosol | 1.5.1.2 | - | -
rxn00931: L-Proline:NADP+ 5-oxidoreductase | NADP + L-Proline <-> NADPH + H+ + 1-Pyrroline-5-carboxylate | cytosol | 1.5.1.2 | - | -
rxn02090: Creatinine iminohydrolase | H2O + H+ + Creatinine -> NH3 + N-Methylhydantoin | cytosol | 3.5.4.21 | - | -
rxn02275: 4-Guanidinobutanamide amidohydrolase | H2O + 4-Guanidinobutanamide -> NH3 + 4-Guanidinobutanoate | cytosol | 3.5.1.4 | - | -
rxn02356: trans-4-Hydroxy-L-proline:NAD+ 5-oxidoreductase | NAD + trans-4-Hydroxy-L-proline <-> NADH + H+ + 3-Hydroxy-L-1-pyrroline-5-carboxylate | cytosol | 1.5.1.2, 1.5.1.12 | - | -
rxn02358: trans-4-Hydroxy-L-proline:NADP+ 5-oxidoreductase | NADP + trans-4-Hydroxy-L-proline <-> NADPH + H+ + 3-Hydroxy-L-1-pyrroline-5-carboxylate | cytosol | 1.5.1.2, 1.5.1.12 | - | -